Pathway: Metabolic pathways - Thiomicrospira sp. S5 (part 2 of 6)
KEGG pathway thio01100
Organism: Thiomicrospira sp. S5 (Prokaryotes > Bacteria > other Gammaproteobacteria > Thiomicrospira)
Projected from a reference pathway through KEGG orthologs, so not all of it need apply to this organism.

[Histidine biosynthesis, PRPP => histidine (module M00026, complete in this genome)]
4) 5-(5-Phospho-D-ribosylaminoformimino)-1-(5-phosphoribosyl)-imidazole-4-carboxamide <=> N-(5'-Phospho-D-1'-ribulosylformimino)-5-amino-1-(5''-phospho-D-ribosyl)-4-imidazolecarboxamide (R04640, EC 5.3.1.16). Catalysed by phosphoribosylformimino-5-aminoimidazole carboxamide ribotide isomerase: AYJ59_02295.
5) N-(5'-Phospho-D-1'-ribulosylformimino)-5-amino-1-(5''-phospho-D-ribosyl)-4-imidazolecarboxamide <=> D-erythro-1-(Imidazol-4-yl)glycerol 3-phosphate. N-(5'-Phospho-D-1'-ribulosylformimino)-5-amino-1-(5''-phospho-D-ribosyl)-4-imidazolecarboxamide + L-Glutamine <=> D-erythro-1-(Imidazol-4-yl)glycerol 3-phosphate + 1-(5'-Phosphoribosyl)-5-amino-4-imidazolecarboxamide + L-Glutamate (R04558, EC 4.3.2.10). Catalysed by imidazole glycerol-phosphate synthase subunit HisF: AYJ59_02290, AYJ59_06100; imidazole glycerol-phosphate synthase subunit HisH: hisH (AYJ59_02300), AYJ59_06105.
6) D-erythro-1-(Imidazol-4-yl)glycerol 3-phosphate <=> 3-(Imidazol-4-yl)-2-oxopropyl phosphate. D-erythro-1-(Imidazol-4-yl)glycerol 3-phosphate <=> 3-(Imidazol-4-yl)-2-oxopropyl phosphate + H2O (R03457, EC 4.2.1.19). Catalysed by imidazoleglycerol-phosphate dehydratase: AYJ59_02305.
7) 3-(Imidazol-4-yl)-2-oxopropyl phosphate <=> L-Histidinol phosphate. L-Histidinol phosphate + 2-Oxoglutarate <=> 3-(Imidazol-4-yl)-2-oxopropyl phosphate + L-Glutamate (R03243, EC 2.6.1.9). Catalysed by histidinol-phosphate aminotransferase: AYJ59_07310, AYJ59_10200.
8) L-Histidinol phosphate <=> L-Histidinol. Reaction R03013. No gene is listed for this step.
9) L-Histidinol <=> L-Histidinal. L-Histidinol + NAD+ <=> L-Histidinal + NADH + H+ (R03012, EC 1.1.1.23). Catalysed by histidinol dehydrogenase: AYJ59_08300.
10) L-Histidinal <=> L-Histidine. L-Histidinal + H2O + NAD+ <=> L-Histidine + NADH + H+ (R01163, EC 1.1.1.23). Catalysed by histidinol dehydrogenase: AYJ59_08300.

[Deoxyribonucleotide biosynthesis, ADP/GDP/CDP/UDP => dATP/dGTP/dCTP/dUTP (module M00053, complete in this genome)]
1) ADP <=> dADP. dADP + Thioredoxin disulfide + H2O <=> Thioredoxin + ADP (R02017, EC 1.17.4.1). Catalysed by ribonucleoside-diphosphate reductase alpha chain: AYJ59_10885; ribonucleoside-diphosphate reductase beta chain: AYJ59_04480.
2) dADP <=> dATP. ATP + dADP <=> ADP + dATP (R01137, EC 2.7.4.6). Catalysed by nucleoside-diphosphate kinase: AYJ59_10060.
3) New starting compound: GDP <=> dGDP. dGDP + Thioredoxin disulfide + H2O <=> GDP + Thioredoxin (R02019, EC 1.17.4.1). Catalysed by ribonucleoside-diphosphate reductase alpha chain: AYJ59_10885; ribonucleoside-diphosphate reductase beta chain: AYJ59_04480.
4) dGDP <=> dGTP. ATP + dGDP <=> ADP + dGTP (R01857, EC 2.7.4.6). Catalysed by nucleoside-diphosphate kinase: AYJ59_10060.
5) New starting compound: CDP <=> dCDP. dCDP + Thioredoxin disulfide + H2O <=> Thioredoxin + CDP (R02024, EC 1.17.4.1). Catalysed by ribonucleoside-diphosphate reductase alpha chain: AYJ59_10885; ribonucleoside-diphosphate reductase beta chain: AYJ59_04480.
6) dCDP <=> dCTP. ATP + dCDP <=> ADP + dCTP (R02326, EC 2.7.4.6). Catalysed by nucleoside-diphosphate kinase: AYJ59_10060.
7) New starting compound: UDP <=> dUDP. dUDP + Thioredoxin disulfide + H2O <=> Thioredoxin + UDP (R02018, EC 1.17.4.1). Catalysed by ribonucleoside-diphosphate reductase alpha chain: AYJ59_10885; ribonucleoside-diphosphate reductase beta chain: AYJ59_04480.
8) dUDP <=> dUTP. ATP + dUDP <=> ADP + dUTP (R02331, EC 2.7.4.6). Catalysed by nucleoside-diphosphate kinase: AYJ59_10060.

[Siroheme biosynthesis, glutamyl-tRNA => siroheme (module M00846, complete in this genome)]
1) L-Glutamyl-tRNA(Glu) <=> (S)-4-Amino-5-oxopentanoate. Reaction R04109 (AYJ59_11335), as in step 2 of module M00121.
2) (S)-4-Amino-5-oxopentanoate <=> 5-Aminolevulinate. Reaction R02272 (AYJ59_05455), as in step 3 of module M00121.
3) 5-Aminolevulinate <=> Porphobilinogen. Reaction R00036 (AYJ59_12555), as in step 4 of module M00121.
4) Porphobilinogen <=> Hydroxymethylbilane. Reaction R00084 (AYJ59_12840), as in step 5 of module M00121.
5) Hydroxymethylbilane <=> Uroporphyrinogen III. Reaction R03165 (AYJ59_12835), as in step 6 of module M00121.
6) Uroporphyrinogen III <=> Precorrin 2. 2 S-Adenosyl-L-methionine + Uroporphyrinogen III <=> 2 S-Adenosyl-L-homocysteine + Precorrin 2 (R03194, EC 2.1.1.107). Catalysed by uroporphyrin-III C-methyltransferase / precorrin-2 dehydrogenase / sirohydrochlorin ferrochelatase: cysG (AYJ59_01470).
7) Precorrin 2 <=> Sirohydrochlorin. Precorrin 2 + NAD+ <=> Sirohydrochlorin + NADH + H+ (R03947, EC 1.3.1.76). Catalysed by uroporphyrin-III C-methyltransferase / precorrin-2 dehydrogenase / sirohydrochlorin ferrochelatase: cysG.
8) Sirohydrochlorin <=> Siroheme. Siroheme + 2 H+ <=> Fe2+ + Sirohydrochlorin (R02864, EC 4.99.1.4). Catalysed by uroporphyrin-III C-methyltransferase / precorrin-2 dehydrogenase / sirohydrochlorin ferrochelatase: cysG.

[PreQ1 biosynthesis, GTP => 7-Aminomethyl-7-deazaguanine (module M00988, complete in this genome)]
1) GTP <=> Formamidopyrimidine nucleoside triphosphate. GTP + H2O <=> Formamidopyrimidine nucleoside triphosphate (R00428, EC 3.5.4.16). Catalysed by GTP cyclohydrolase IB: AYJ59_02800, AYJ59_03770.
2) Formamidopyrimidine nucleoside triphosphate <=> 2,5-Diaminopyrimidine nucleoside triphosphate. Formamidopyrimidine nucleoside triphosphate + H2O <=> 2,5-Diaminopyrimidine nucleoside triphosphate + Formate (R05046, EC 3.5.4.16). Catalysed by GTP cyclohydrolase IB: AYJ59_02800, AYJ59_03770.
3) 2,5-Diaminopyrimidine nucleoside triphosphate <=> 2,5-Diamino-6-(5'-triphosphoryl-3',4'-trihydroxy-2'-oxopentyl)-amino-4-oxopyrimidine (R05048, EC 3.5.4.16). Catalysed by GTP cyclohydrolase IB: AYJ59_02800, AYJ59_03770.
4) 2,5-Diamino-6-(5'-triphosphoryl-3',4'-trihydroxy-2'-oxopentyl)-amino-4-oxopyrimidine <=> 7,8-Dihydroneopterin 3'-triphosphate. 7,8-Dihydroneopterin 3'-triphosphate + H2O <=> 2,5-Diamino-6-(5'-triphosphoryl-3',4'-trihydroxy-2'-oxopentyl)-amino-4-oxopyrimidine (R04639, EC 3.5.4.16). Catalysed by GTP cyclohydrolase IB: AYJ59_02800, AYJ59_03770.
5) 7,8-Dihydroneopterin 3'-triphosphate <=> 6-Carboxy-5,6,7,8-tetrahydropterin. 7,8-Dihydroneopterin 3'-triphosphate + H2O <=> 6-Carboxy-5,6,7,8-tetrahydropterin + Acetaldehyde + Triphosphate (R09959, EC 4.1.2.50). Catalysed by 6-pyruvoyltetrahydropterin/6-carboxytetrahydropterin synthase: AYJ59_06375.
6) 6-Carboxy-5,6,7,8-tetrahydropterin <=> 7-Carboxy-7-carbaguanine. 6-Carboxy-5,6,7,8-tetrahydropterin <=> 7-Carboxy-7-carbaguanine + Ammonia (R10002, EC 4.3.99.3). Catalysed by 7-carboxy-7-deazaguanine synthase: AYJ59_09280.
7) 7-Carboxy-7-carbaguanine <=> 7-Cyano-7-carbaguanine. 2 ATP + Ammonia + 7-Carboxy-7-carbaguanine <=> 2 AMP + 2 Diphosphate + 7-Cyano-7-carbaguanine (R09978, EC 6.3.4.20). Catalysed by 7-cyano-7-deazaguanine synthase: AYJ59_08825.
8) 7-Cyano-7-carbaguanine <=> 7-Aminomethyl-7-carbaguanine. 7-Aminomethyl-7-carbaguanine + 2 NADP+ <=> 7-Cyano-7-carbaguanine + 2 NADPH + 2 H+ (R07605, EC 1.7.1.13). Catalysed by 7-cyano-7-deazaguanine reductase: AYJ59_00765.

[Shikimate pathway, phosphoenolpyruvate + erythrose-4P => chorismate (module M00022, complete in this genome)]
1) Phosphoenolpyruvate + D-Erythrose 4-phosphate <=> 2-Dehydro-3-deoxy-D-arabino-heptonate 7-phosphate. Phosphoenolpyruvate + D-Erythrose 4-phosphate + H2O <=> 2-Dehydro-3-deoxy-D-arabino-heptonate 7-phosphate + Orthophosphate (R01826, EC 2.5.1.54). Catalysed by 3-deoxy-7-phosphoheptulonate synthase: AYJ59_06355.
2) 2-Dehydro-3-deoxy-D-arabino-heptonate 7-phosphate <=> 3-Dehydroquinate. 2-Dehydro-3-deoxy-D-arabino-heptonate 7-phosphate <=> 3-Dehydroquinate + Orthophosphate (R03083, EC 4.2.3.4). Catalysed by 3-dehydroquinate synthase: AYJ59_01160.
3) 3-Dehydroquinate <=> 3-Dehydroshikimate. 3-Dehydroquinate <=> 3-Dehydroshikimate + H2O (R03084, EC 4.2.1.10). Catalysed by 3-dehydroquinate dehydratase II: AYJ59_10975.
4) 3-Dehydroshikimate <=> Shikimate. Shikimate + NADP+ <=> 3-Dehydroshikimate + NADPH + H+ (R02413, EC 1.1.1.25). Catalysed by shikimate dehydrogenase: aroE (AYJ59_12560).
5) Shikimate <=> Shikimate 3-phosphate. ATP + Shikimate <=> ADP + Shikimate 3-phosphate (R02412, EC 2.7.1.71). Catalysed by shikimate kinase: aroK (AYJ59_01155).
6) Shikimate 3-phosphate <=> 5-O-(1-Carboxyvinyl)-3-phosphoshikimate. Phosphoenolpyruvate + Shikimate 3-phosphate <=> Orthophosphate + 5-O-(1-Carboxyvinyl)-3-phosphoshikimate (R03460, EC 2.5.1.19). Catalysed by 3-phosphoshikimate 1-carboxyvinyltransferase: AYJ59_07300.
7) 5-O-(1-Carboxyvinyl)-3-phosphoshikimate <=> Chorismate. 5-O-(1-Carboxyvinyl)-3-phosphoshikimate <=> Chorismate + Orthophosphate (R01714, EC 4.2.3.5). Catalysed by chorismate synthase: AYJ59_05635.

[UDP-MurNAc biosynthesis, Fru-6P => UDP-MurNAc (module M00995, complete in this genome)]
1) D-Fructose 6-phosphate <=> D-Glucosamine 6-phosphate. L-Glutamine + D-Fructose 6-phosphate <=> L-Glutamate + D-Glucosamine 6-phosphate (R00768, EC 2.6.1.16). Catalysed by glutamine---fructose-6-phosphate transaminase (isomerizing): AYJ59_04915.
2) D-Glucosamine 6-phosphate <=> alpha-D-Glucosamine 1-phosphate. alpha-D-Glucosamine 1-phosphate <=> D-Glucosamine 6-phosphate (R02060, EC 5.4.2.10). Catalysed by phosphoglucosamine mutase: glmM (AYJ59_09180).
3) alpha-D-Glucosamine 1-phosphate <=> N-Acetyl-alpha-D-glucosamine 1-phosphate. Acetyl-CoA + alpha-D-Glucosamine 1-phosphate <=> CoA + N-Acetyl-alpha-D-glucosamine 1-phosphate (R05332, EC 2.3.1.157). Catalysed by bifunctional UDP-N-acetylglucosamine pyrophosphorylase / glucosamine-1-phosphate N-acetyltransferase: glmU (AYJ59_00985).
4) N-Acetyl-alpha-D-glucosamine 1-phosphate <=> UDP-N-acetyl-alpha-D-glucosamine. UTP + N-Acetyl-alpha-D-glucosamine 1-phosphate <=> Diphosphate + UDP-N-acetyl-alpha-D-glucosamine (R00416, EC 2.7.7.23). Catalysed by bifunctional UDP-N-acetylglucosamine pyrophosphorylase / glucosamine-1-phosphate N-acetyltransferase: glmU.
5) UDP-N-acetyl-alpha-D-glucosamine <=> UDP-N-acetyl-3-(1-carboxyvinyl)-D-glucosamine. Phosphoenolpyruvate + UDP-N-acetyl-alpha-D-glucosamine <=> UDP-N-acetyl-3-(1-carboxyvinyl)-D-glucosamine + Orthophosphate (R00660, EC 2.5.1.7). Catalysed by UDP-N-acetylglucosamine 1-carboxyvinyltransferase: AYJ59_08310.
6) UDP-N-acetyl-3-(1-carboxyvinyl)-D-glucosamine <=> UDP-N-acetylmuramate. UDP-N-acetylmuramate + NAD+ <=> UDP-N-acetyl-3-(1-carboxyvinyl)-D-glucosamine + NADH + H+ (R03191, EC 1.3.1.98). Catalysed by UDP-N-acetylmuramate dehydrogenase: AYJ59_06775. Alternatively: UDP-N-acetylmuramate + NADP+ <=> UDP-N-acetyl-3-(1-carboxyvinyl)-D-glucosamine + NADPH + H+ (R03192, EC 1.3.1.98). Catalysed by UDP-N-acetylmuramate dehydrogenase: AYJ59_06775.

[Tryptophan biosynthesis, chorismate => tryptophan (module M00023, complete in this genome)]
1) Chorismate <=> Anthranilate. Chorismate + Ammonia <=> Anthranilate + Pyruvate + H2O (R00985, EC 4.1.3.27). Catalysed by anthranilate synthase component I: AYJ59_11865; anthranilate synthase component II: AYJ59_11860. Alternatively: Chorismate + L-Glutamine <=> Anthranilate + Pyruvate + L-Glutamate (R00986, EC 4.1.3.27). Catalysed by anthranilate synthase component I: AYJ59_11865; anthranilate synthase component II: AYJ59_11860.
2) Anthranilate <=> N-(5-Phospho-D-ribosyl)anthranilate. N-(5-Phospho-D-ribosyl)anthranilate + Diphosphate <=> Anthranilate + 5-Phospho-alpha-D-ribose 1-diphosphate (R01073, EC 2.4.2.18). Catalysed by anthranilate phosphoribosyltransferase: trpD (AYJ59_11855).
3) N-(5-Phospho-D-ribosyl)anthranilate <=> 1-(2-Carboxyphenylamino)-1-deoxy-D-ribulose 5-phosphate (R03509, EC 5.3.1.24). Catalysed by phosphoribosylanthranilate isomerase: AYJ59_09240.
4) 1-(2-Carboxyphenylamino)-1-deoxy-D-ribulose 5-phosphate <=> Indoleglycerol phosphate. 1-(2-Carboxyphenylamino)-1-deoxy-D-ribulose 5-phosphate <=> Indoleglycerol phosphate + CO2 + H2O (R03508, EC 4.1.1.48). Catalysed by indole-3-glycerol phosphate synthase: trpC (AYJ59_11850).
5) Indoleglycerol phosphate <=> L-Tryptophan. L-Serine + Indoleglycerol phosphate <=> L-Tryptophan + D-Glyceraldehyde 3-phosphate + H2O (R02722, EC 4.2.1.20). Catalysed by tryptophan synthase alpha chain: AYJ59_09230; tryptophan synthase beta chain: AYJ59_02105, AYJ59_09235.

[Citrate cycle, second carbon oxidation, 2-oxoglutarate => oxaloacetate (module M00011, complete in this genome)]
1) 2-Oxoglutarate + Enzyme N6-(lipoyl)lysine => [Dihydrolipoyllysine-residue succinyltransferase] S-succinyldihydrolipoyllysine. Reaction R00621 then R03316 or R01700. No gene is listed for this step.
2) [Dihydrolipoyllysine-residue succinyltransferase] S-succinyldihydrolipoyllysine => Succinyl-CoA + Enzyme N6-(dihydrolipoyl)lysine. Reaction R02570. No gene is listed for this step.
3) Enzyme N6-(dihydrolipoyl)lysine <=> Enzyme N6-(lipoyl)lysine. Enzyme N6-(dihydrolipoyl)lysine + NAD+ <=> Enzyme N6-(lipoyl)lysine + NADH + H+ (R07618, EC 1.8.1.4). Catalysed by dihydrolipoyl dehydrogenase: AYJ59_05915, AYJ59_08220.
Alternative to steps 1-2: 2-Oxoglutarate <=> Succinyl-CoA. 2 Reduced ferredoxin + Succinyl-CoA + CO2 + 2 H+ <=> 2 Oxidized ferredoxin + 2-Oxoglutarate + CoA (R01197, EC 1.2.7.11, 1.2.7.3). Catalysed by 2-oxoglutarate/2-oxoacid ferredoxin oxidoreductase subunit alpha: AYJ59_04725; 2-oxoglutarate/2-oxoacid ferredoxin oxidoreductase subunit beta: AYJ59_04720.
4) Succinyl-CoA <=> Succinate. ATP + Succinate + CoA <=> ADP + Orthophosphate + Succinyl-CoA (R00405, EC 6.2.1.5). Catalysed by succinyl-CoA synthetase alpha subunit: AYJ59_06465; succinyl-CoA synthetase beta subunit: sucC (AYJ59_06460).
5) Succinate <=> Fumarate. Quinone + Succinate <=> Hydroquinone + Fumarate (R02164, EC 1.3.5.1). Catalysed by succinate dehydrogenase flavoprotein subunit: AYJ59_01860; succinate dehydrogenase iron-sulfur subunit: AYJ59_01865; succinate dehydrogenase cytochrome b subunit: AYJ59_01850; succinate dehydrogenase membrane anchor subunit: AYJ59_01855.
6) Fumarate <=> (S)-Malate. (S)-Malate <=> Fumarate + H2O (R01082, EC 4.2.1.2). Catalysed by fumarate hydratase, class II: aspA (AYJ59_06405).
7) (S)-Malate <=> Oxaloacetate. (S)-Malate + Quinone <=> Oxaloacetate + Hydroquinone (R00361, EC 1.1.5.4). Catalysed by malate dehydrogenase (quinone): AYJ59_02810, AYJ59_03780.

[Threonine biosynthesis, aspartate => homoserine => threonine (module M00018, complete in this genome)]
1) L-Aspartate <=> 4-Phospho-L-aspartate. Reaction R00480 (AYJ59_05400, AYJ59_10585), as in step 1 of module M00016.
2) 4-Phospho-L-aspartate <=> L-Aspartate 4-semialdehyde. Reaction R02291 (AYJ59_09250), as in step 2 of module M00016.
3) L-Aspartate 4-semialdehyde <=> L-Homoserine. L-Homoserine + NAD+ <=> L-Aspartate 4-semialdehyde + NADH + H+ (R01773, EC 1.1.1.3). Catalysed by homoserine dehydrogenase: AYJ59_06990. Alternatively: L-Homoserine + NADP+ <=> L-Aspartate 4-semialdehyde + NADPH + H+ (R01775, EC 1.1.1.3). Catalysed by homoserine dehydrogenase: AYJ59_06990.
4) L-Homoserine <=> O-Phospho-L-homoserine. ATP + L-Homoserine <=> ADP + O-Phospho-L-homoserine (R01771, EC 2.7.1.39). Catalysed by homoserine kinase type II: AYJ59_00335.
5) O-Phospho-L-homoserine <=> L-Threonine. O-Phospho-L-homoserine + H2O <=> L-Threonine + Orthophosphate (R01466, EC 4.2.3.1). Catalysed by threonine synthase: AYJ59_07000.

[Pyrimidine deoxyribonucleotide biosynthesis, UDP => dTTP (module M00938, complete in this genome)]
1) UDP <=> dUDP. Reaction R02018 (AYJ59_10885, AYJ59_04480), as in step 7 of module M00053.
2) dUDP <=> dUTP. Reaction R02331 (AYJ59_10060), as in step 8 of module M00053.
3) dUTP <=> dUMP. dUTP + H2O <=> dUMP + Diphosphate (R02100, EC 3.6.1.23). Catalysed by dUTP diphosphatase: AYJ59_02625, AYJ59_03595.
4) dUMP <=> dTMP. dUMP + 5,10-Methylenetetrahydrofolate <=> Dihydrofolate + dTMP (R02101, EC 2.1.1.45). Catalysed by thymidylate synthase: AYJ59_10295.
5) dTMP <=> dTDP. ATP + dTMP <=> ADP + dTDP (R02094, EC 2.7.4.9). Catalysed by dTMP kinase: AYJ59_09775.
6) dTDP <=> dTTP. ATP + dTDP <=> ADP + dTTP (R02093, EC 2.7.4.6). Catalysed by nucleoside-diphosphate kinase: AYJ59_10060.

[Ornithine biosynthesis, glutamate => ornithine (module M00028, complete in this genome)]
1) L-Glutamate <=> N-Acetyl-L-glutamate. Acetyl-CoA + L-Glutamate <=> CoA + N-Acetyl-L-glutamate (R00259, EC 2.3.1.1). Catalysed by glutamate N-acetyltransferase / amino-acid N-acetyltransferase: argJ (AYJ59_10205); amino-acid N-acetyltransferase: AYJ59_10165.
2) N-Acetyl-L-glutamate <=> N-Acetyl-L-glutamate 5-phosphate. ATP + N-Acetyl-L-glutamate <=> ADP + N-Acetyl-L-glutamate 5-phosphate (R02649, EC 2.7.2.8). Catalysed by acetylglutamate kinase: AYJ59_02660, AYJ59_03630.
3) N-Acetyl-L-glutamate 5-phosphate <=> N-Acetyl-L-glutamate 5-semialdehyde. N-Acetyl-L-glutamate 5-semialdehyde + Orthophosphate + NADP+ <=> N-Acetyl-L-glutamate 5-phosphate + NADPH + H+ (R03443, EC 1.2.1.38). Catalysed by N-acetyl-gamma-glutamyl-phosphate reductase: AYJ59_11470.
4) N-Acetyl-L-glutamate 5-semialdehyde <=> N-Acetylornithine. N-Acetylornithine + 2-Oxoglutarate <=> N-Acetyl-L-glutamate 5-semialdehyde + L-Glutamate (R02283, EC 2.6.1.11). Catalysed by acetylornithine/N-succinyldiaminopimelate aminotransferase: AYJ59_10520.
5) N-Acetylornithine <=> L-Ornithine. N-Acetylornithine + L-Glutamate <=> L-Ornithine + N-Acetyl-L-glutamate (R02282, EC 2.3.1.35). Catalysed by glutamate N-acetyltransferase / amino-acid N-acetyltransferase: argJ.

[Guanine ribonucleotide biosynthesis, IMP => GDP,GTP (module M00050, complete in this genome)]
1) IMP <=> Xanthosine 5'-phosphate. IMP + NAD+ + H2O <=> Xanthosine 5'-phosphate + NADH + H+ (R01130, EC 1.1.1.205). Catalysed by IMP dehydrogenase: AYJ59_05275.
2) Xanthosine 5'-phosphate <=> GMP. ATP + Xanthosine 5'-phosphate + Ammonia <=> AMP + Diphosphate + GMP (R01230, EC 6.3.5.2). Catalysed by GMP synthase (glutamine-hydrolysing): guaA (AYJ59_05280). Alternatively: ATP + Xanthosine 5'-phosphate + L-Glutamine + H2O <=> AMP + Diphosphate + GMP + L-Glutamate (R01231, EC 6.3.5.2). Catalysed by GMP synthase (glutamine-hydrolysing): guaA.
3) GMP <=> GDP. ATP + GMP <=> ADP + GDP (R00332, EC 2.7.4.8). Catalysed by guanylate kinase: gmk (AYJ59_01150).
4) GDP <=> GTP. ATP + GDP <=> ADP + GTP (R00330, EC 2.7.4.6). Catalysed by nucleoside-diphosphate kinase: AYJ59_10060.

[Pyrimidine ribonucleotide biosynthesis, UMP => UDP/UTP,CDP/CTP (module M00052, complete in this genome)]
1) UMP <=> UDP. ATP + UMP <=> ADP + UDP (R00158, EC 2.7.4.22). Catalysed by uridylate kinase: AYJ59_06835.
2) UDP <=> UTP. ATP + UDP <=> ADP + UTP (R00156, EC 2.7.4.6). Catalysed by nucleoside-diphosphate kinase: AYJ59_10060.
3) UTP <=> CTP. ATP + UTP + Ammonia <=> ADP + Orthophosphate + CTP (R00571, EC 6.3.4.2). Catalysed by CTP synthase: pyrG (AYJ59_06935). Alternatively: ATP + UTP + L-Glutamine + H2O <=> ADP + Orthophosphate + CTP + L-Glutamate (R00573, EC 6.3.4.2). Catalysed by CTP synthase: pyrG.
4) CTP <=> CDP. ATP + CDP <=> ADP + CTP (R00570, EC 2.7.4.6). Catalysed by nucleoside-diphosphate kinase: AYJ59_10060.

[Ectoine biosynthesis, aspartate => ectoine (module M00033, complete in this genome)]
1) L-Aspartate <=> 4-Phospho-L-aspartate. Reaction R00480 (AYJ59_05400, AYJ59_10585), as in step 1 of module M00016.
2) 4-Phospho-L-aspartate <=> L-Aspartate 4-semialdehyde. Reaction R02291 (AYJ59_09250), as in step 2 of module M00016.
3) L-Aspartate 4-semialdehyde <=> L-2,4-Diaminobutanoate. L-Glutamate + L-Aspartate 4-semialdehyde <=> 2-Oxoglutarate + L-2,4-Diaminobutanoate (R06977, EC 2.6.1.76). Catalysed by diaminobutyrate-2-oxoglutarate transaminase: AYJ59_10595, AYJ59_12055.
4) L-2,4-Diaminobutanoate <=> N(gamma)-Acetyldiaminobutyrate. L-2,4-Diaminobutanoate + Acetyl-CoA <=> N(gamma)-Acetyldiaminobutyrate + CoA (R06978, EC 2.3.1.178). Catalysed by L-2,4-diaminobutyric acid acetyltransferase: AYJ59_10600.
5) N(gamma)-Acetyldiaminobutyrate <=> Ectoine. N(gamma)-Acetyldiaminobutyrate <=> H2O + Ectoine (R06979, EC 4.2.1.108). Catalysed by L-ectoine synthase: ectC (AYJ59_10590).

[ADP-LDmanHep biosynthesis, sedoheptulose-7P => ADP-LDmanHep (module M00064, complete in this genome)]
1) Sedoheptulose 7-phosphate <=> D-glycero-beta-D-manno-Heptose 7-phosphate (R05645, EC 5.3.1.28). Catalysed by D-sedoheptulose 7-phosphate isomerase: AYJ59_01430, AYJ59_10660.
2) D-glycero-beta-D-manno-Heptose 7-phosphate <=> D-glycero-beta-D-manno-Heptose 1,7-bisphosphate. ATP + D-glycero-beta-D-manno-Heptose 7-phosphate <=> ADP + D-glycero-beta-D-manno-Heptose 1,7-bisphosphate (R05646, EC 2.7.1.167). Catalysed by D-beta-D-heptose 7-phosphate kinase / D-beta-D-heptose 1-phosphate adenosyltransferase: AYJ59_10665.
3) D-glycero-beta-D-manno-Heptose 1,7-bisphosphate <=> D-glycero-beta-D-manno-Heptose 1-phosphate. D-glycero-beta-D-manno-Heptose 1,7-bisphosphate + H2O <=> D-glycero-beta-D-manno-Heptose 1-phosphate + Orthophosphate (R05647, EC 3.1.3.82). Catalysed by D-glycero-D-manno-heptose 1,7-bisphosphate phosphatase: AYJ59_11430.
4) D-glycero-beta-D-manno-Heptose 1-phosphate <=> ADP-D-glycero-beta-D-manno-heptose. ATP + D-glycero-beta-D-manno-Heptose 1-phosphate <=> Diphosphate + ADP-D-glycero-beta-D-manno-heptose (R05644, EC 2.7.7.70). Catalysed by D-beta-D-heptose 7-phosphate kinase / D-beta-D-heptose 1-phosphate adenosyltransferase: AYJ59_10665.
5) ADP-D-glycero-beta-D-manno-heptose <=> ADP-L-glycero-beta-D-manno-heptose (R05176, EC 5.1.3.20). Catalysed by ADP-L-glycero-D-manno-heptose 6-epimerase: AYJ59_05745.

[Pentose phosphate pathway, oxidative phase, glucose-6P => ribulose-5P (module M00006, complete in this genome)]
1) beta-D-Glucose 6-phosphate <=> D-Glucono-1,5-lactone 6-phosphate. beta-D-Glucose 6-phosphate + NADP+ <=> D-Glucono-1,5-lactone 6-phosphate + NADPH + H+ (R02736, EC 1.1.1.363, 1.1.1.49). Catalysed by glucose-6-phosphate 1-dehydrogenase: AYJ59_07205. Alternatively: beta-D-Glucose 6-phosphate + NAD+ <=> D-Glucono-1,5-lactone 6-phosphate + NADH + H+ (R10907, EC 1.1.1.363). Catalysed by glucose-6-phosphate 1-dehydrogenase: AYJ59_07205.
2) D-Glucono-1,5-lactone 6-phosphate <=> 6-Phospho-D-gluconate. D-Glucono-1,5-lactone 6-phosphate + H2O <=> 6-Phospho-D-gluconate (R02035, EC 3.1.1.31). Catalysed by 6-phosphogluconolactonase: AYJ59_07210.
3) 6-Phospho-D-gluconate <=> D-Ribulose 5-phosphate. 6-Phospho-D-gluconate + NADP+ <=> D-Ribulose 5-phosphate + CO2 + NADPH + H+ (R01528, EC 1.1.1.44). Catalysed by 6-phosphogluconate dehydrogenase: AYJ59_07200. Alternatively: 6-Phospho-D-gluconate + NAD+ <=> D-Ribulose 5-phosphate + CO2 + NADH + H+ (R10221, EC 1.1.1.343). Catalysed by 6-phosphogluconate dehydrogenase: AYJ59_07200.

[NAD biosynthesis, aspartate => quinolinate => NAD (module M00115, complete in this genome)]
1) L-Aspartate <=> Iminoaspartate. L-Aspartate + Oxygen <=> Iminoaspartate + Hydrogen peroxide (R00481, EC 1.4.3.16). Catalysed by L-aspartate oxidase: AYJ59_09690.
2) Iminoaspartate <=> Quinolinate. Quinolinate + 2 H2O + Orthophosphate <=> Iminoaspartate + Glycerone phosphate (R04292, EC 2.5.1.72). Catalysed by quinolinate synthase: AYJ59_08880.
3) Quinolinate <=> Nicotinate D-ribonucleotide. Nicotinate D-ribonucleotide + Diphosphate + CO2 <=> Quinolinate + 5-Phospho-alpha-D-ribose 1-diphosphate (R03348, EC 2.4.2.19). Catalysed by nicotinate-nucleotide pyrophosphorylase (carboxylating): AYJ59_06495.
4) Nicotinate D-ribonucleotide <=> Deamino-NAD+. ATP + Nicotinate D-ribonucleotide <=> Diphosphate + Deamino-NAD+ (R03005, EC 2.7.7.18). Catalysed by nicotinate-nucleotide adenylyltransferase: AYJ59_10780.
5) Deamino-NAD+ <=> NAD+. ATP + Deamino-NAD+ + L-Glutamine + H2O <=> AMP + Diphosphate + NAD+ + L-Glutamate (R00257, EC 6.3.5.1). Catalysed by NAD+ synthase (glutamine-hydrolysing): AYJ59_06470.

[Coenzyme A biosynthesis, pantothenate => CoA (module M00120, complete in this genome)]
1) Pantothenate <=> D-4'-Phosphopantothenate. ATP + Pantothenate <=> ADP + D-4'-Phosphopantothenate (R03018, EC 2.7.1.33). Catalysed by type III pantothenate kinase: AYJ59_02435, AYJ59_03405.
2) D-4'-Phosphopantothenate <=> (R)-4'-Phosphopantothenoyl-L-cysteine. CTP + D-4'-Phosphopantothenate + L-Cysteine <=> CMP + Diphosphate + (R)-4'-Phosphopantothenoyl-L-cysteine (R04231, EC 6.3.2.5). Catalysed by phosphopantothenoylcysteine decarboxylase / phosphopantothenate---cysteine ligase: AYJ59_02590, AYJ59_03560.
3) (R)-4'-Phosphopantothenoyl-L-cysteine <=> Pantetheine 4'-phosphate. (R)-4'-Phosphopantothenoyl-L-cysteine <=> Pantetheine 4'-phosphate + CO2 (R03269, EC 4.1.1.36). Catalysed by phosphopantothenoylcysteine decarboxylase / phosphopantothenate---cysteine ligase: AYJ59_02590, AYJ59_03560.
4) Pantetheine 4'-phosphate <=> Dephospho-CoA. ATP + Pantetheine 4'-phosphate <=> Diphosphate + Dephospho-CoA (R03035, EC 2.7.7.3). Catalysed by pantetheine-phosphate adenylyltransferase: AYJ59_02515, AYJ59_03485.
5) Dephospho-CoA <=> CoA. ATP + Dephospho-CoA <=> ADP + CoA (R00130, EC 2.7.1.24). Catalysed by dephospho-CoA kinase: AYJ59_10185.

[Biotin biosynthesis, pimeloyl-ACP/CoA => biotin (module M00123, complete in this genome)]
1) Pimeloyl-[acyl-carrier protein] <=> 8-Amino-7-oxononanoate. Pimeloyl-[acyl-carrier protein] + L-Alanine <=> 8-Amino-7-oxononanoate + Acyl-carrier protein + CO2 (R10124, EC 2.3.1.47). Catalysed by 8-amino-7-oxononanoate synthase: AYJ59_02240.
2) New starting compound: Pimeloyl-CoA <=> 8-Amino-7-oxononanoate. Pimeloyl-CoA + L-Alanine <=> 8-Amino-7-oxononanoate + CoA + CO2 (R03210, EC 2.3.1.47). Catalysed by 8-amino-7-oxononanoate synthase: AYJ59_02240.
3) 8-Amino-7-oxononanoate <=> 7,8-Diaminononanoate. S-Adenosyl-L-methionine + 8-Amino-7-oxononanoate <=> S-Adenosyl-4-methylthio-2-oxobutanoate + 7,8-Diaminononanoate (R03231, EC 2.6.1.62). Catalysed by adenosylmethionine---8-amino-7-oxononanoate aminotransferase: AYJ59_11820.
4) 7,8-Diaminononanoate <=> Dethiobiotin. ATP + 7,8-Diaminononanoate + CO2 <=> ADP + Orthophosphate + Dethiobiotin (R03182, EC 6.3.3.3). Catalysed by dethiobiotin synthetase: AYJ59_11890.
5) Dethiobiotin <=> Biotin. Dethiobiotin + Sulfur donor + 2 S-Adenosyl-L-methionine + 2 e- + 2 H+ <=> Biotin + 2 L-Methionine + 2 5'-Deoxyadenosine (R01078, EC 2.8.1.6). Catalysed by biotin synthase: AYJ59_02245.

[Molybdenum cofactor biosynthesis, GTP => molybdenum cofactor (module M00880, complete in this genome)]
1) GTP <=> (8S)-3',8-Cyclo-7,8-dihydroguanosine 5'-triphosphate. GTP + S-Adenosyl-L-methionine + Reduced acceptor <=> (8S)-3',8-Cyclo-7,8-dihydroguanosine 5'-triphosphate + 5'-Deoxyadenosine + L-Methionine + Acceptor (R09394, EC 4.1.99.22). Catalysed by GTP 3',8-cyclase: AYJ59_12535.
2) (8S)-3',8-Cyclo-7,8-dihydroguanosine 5'-triphosphate <=> Precursor Z. (8S)-3',8-Cyclo-7,8-dihydroguanosine 5'-triphosphate + H2O <=> Precursor Z + Diphosphate (R11372, EC 4.6.1.17). Catalysed by cyclic pyranopterin monophosphate synthase: moaC (AYJ59_12515).
3) Precursor Z <=> Molybdopterin. Precursor Z + 2 Thiocarboxy-[sulfur-carrier protein] <=> Molybdopterin + 2 Sulfur-carrier protein (R09395, EC 2.8.1.12). Catalysed by molybdopterin synthase catalytic subunit: AYJ59_12525.
4) Molybdopterin <=> Adenylated molybdopterin. ATP + Molybdopterin <=> Diphosphate + Adenylated molybdopterin (R09726, EC 2.7.7.75). Catalysed by molybdopterin adenylyltransferase: AYJ59_05570.
5) Adenylated molybdopterin <=> Molybdoenzyme molybdenum cofactor. Adenylated molybdopterin + Molybdate <=> Molybdoenzyme molybdenum cofactor + AMP + H2O (R09735, EC 2.10.1.1). Catalysed by molybdopterin molybdotransferase: AYJ59_12520.

[Adenine ribonucleotide biosynthesis, IMP => ADP,ATP (module M00049, complete in this genome)]
1) IMP <=> N6-(1,2-Dicarboxyethyl)-AMP. GTP + IMP + L-Aspartate <=> GDP + Orthophosphate + N6-(1,2-Dicarboxyethyl)-AMP (R01135, EC 6.3.4.4). Catalysed by adenylosuccinate synthase: AYJ59_07860.
2) N6-(1,2-Dicarboxyethyl)-AMP <=> AMP. N6-(1,2-Dicarboxyethyl)-AMP <=> Fumarate + AMP (R01083, EC 4.3.2.2). Catalysed by adenylosuccinate lyase: AYJ59_07680.
3) AMP <=> ADP. ATP + AMP <=> 2 ADP (R00127, EC 2.7.4.3). Catalysed by adenylate kinase: AYJ59_01695.
4) ADP <=> ATP. ATP + NDP <=> ADP + Nucleoside triphosphate (R00331, EC 2.7.4.6). Catalysed by nucleoside-diphosphate kinase: AYJ59_10060.

[CMP-KDO biosynthesis, ribulose-5P => CMP-KDO (module M00063, complete in this genome)]
1) D-Ribulose 5-phosphate <=> D-Arabinose 5-phosphate. D-Arabinose 5-phosphate <=> D-Ribulose 5-phosphate (R01530, EC 5.3.1.13). Catalysed by arabinose-5-phosphate isomerase: AYJ59_10675.
2) D-Arabinose 5-phosphate <=> 3-Deoxy-D-manno-octulosonate 8-phosphate. 3-Deoxy-D-manno-octulosonate 8-phosphate + Orthophosphate <=> Phosphoenolpyruvate + D-Arabinose 5-phosphate + H2O (R03254, EC 2.5.1.55). Catalysed by 2-dehydro-3-deoxyphosphooctonate aldolase (KDO 8-P synthase): AYJ59_06940.
3) 3-Deoxy-D-manno-octulosonate 8-phosphate <=> 3-Deoxy-D-manno-octulosonate. 3-Deoxy-D-manno-octulosonate 8-phosphate + H2O <=> 3-Deoxy-D-manno-octulosonate + Orthophosphate (R03350, EC 3.1.3.45). Catalysed by 3-deoxy-D-manno-octulosonate 8-phosphate phosphatase (KDO 8-P phosphatase): AYJ59_08365.
